Pathway: Microbial metabolism in diverse environments - Candidatus Methanomassiliicoccus intestinalis Issoire-Mx1
KEGG pathway mer01120
Organism: Candidatus Methanomassiliicoccus intestinalis Issoire-Mx1 (Prokaryotes > Archaea > Thermoplasmatota > Methanomassiliicoccus)
Projected from a reference pathway through KEGG orthologs, so not all of it need apply to this organism.
Class: Pathway map

[Methanogenesis, methylamine/dimethylamine/trimethylamine => methane (module M00563, complete in this genome)]
1. Methylamine <=> 2-(Methylthio)ethanesulfonate. Methylamine + Coenzyme M <=> Ammonia + 2-(Methylthio)ethanesulfonate (R09998, EC 2.1.1.247, 2.1.1.248). Catalysed by [methyl-Co(III) methylamine-specific corrinoid protein]:coenzyme M methyltransferase: MMINT_09350; methylamine---corrinoid protein Co-methyltransferase: MMINT_08870, MMINT_08950.
2. New starting compound: Dimethylamine <=> 2-(Methylthio)ethanesulfonate. Dimethylamine + Coenzyme M <=> 2-(Methylthio)ethanesulfonate + Methylamine (R09999, EC 2.1.1.247, 2.1.1.249). Catalysed by [methyl-Co(III) methylamine-specific corrinoid protein]:coenzyme M methyltransferase: MMINT_09350; dimethylamine---corrinoid protein Co-methyltransferase: MMINT_09020; dimethylamine corrinoid protein: MMINT_09030.
3. New starting compound: Trimethylamine <=> 2-(Methylthio)ethanesulfonate. Trimethylamine + Coenzyme M <=> 2-(Methylthio)ethanesulfonate + Dimethylamine (R09124, EC 2.1.1.247, 2.1.1.250). Catalysed by [methyl-Co(III) methylamine-specific corrinoid protein]:coenzyme M methyltransferase: MMINT_09350; trimethylamine---corrinoid protein Co-methyltransferase: MMINT_09010; trimethylamine corrinoid protein: MMINT_08880, MMINT_08940, MMINT_09000.
4. 2-(Methylthio)ethanesulfonate + Coenzyme B <=> Methane + Coenzyme M 7-mercaptoheptanoylthreonine-phosphate heterodisulfide. Coenzyme B + 2-(Methylthio)ethanesulfonate <=> Coenzyme M 7-mercaptoheptanoylthreonine-phosphate heterodisulfide + Methane (R04541, EC 2.8.4.1). Catalysed by methyl-coenzyme M reductase alpha subunit: MMINT_15640; methyl-coenzyme M reductase beta subunit: MMINT_15670; methyl-coenzyme M reductase gamma subunit: MMINT_15650.
5. Coenzyme M 7-mercaptoheptanoylthreonine-phosphate heterodisulfide <=> Coenzyme B. Coenzyme B + Coenzyme M + 2 Oxidized ferredoxin <=> Coenzyme M 7-mercaptoheptanoylthreonine-phosphate heterodisulfide + 2 Reduced ferredoxin + 2 H+ (R11931, EC 1.8.7.3). Catalysed by heterodisulfide reductase subunit A2: MMINT_00350, MMINT_04810; heterodisulfide reductase subunit B2: MMINT_03230; heterodisulfide reductase subunit C2: MMINT_03240. Alternatively: Coenzyme M 7-mercaptoheptanoylthreonine-phosphate heterodisulfide + Dihydromethanophenazine <=> Coenzyme B + Coenzyme M + Methanophenazine (R04540, EC 1.8.98.1). Catalysed by heterodisulfide reductase subunit D: MMINT_01020. Alternatively: Coenzyme B + Coenzyme M + 2 Coenzyme F420 + 2 Reduced ferredoxin + 2 H+ <=> Coenzyme M 7-mercaptoheptanoylthreonine-phosphate heterodisulfide + 2 Reduced coenzyme F420 + 2 Oxidized ferredoxin (R11928, EC 1.8.98.4). Catalysed by heterodisulfide reductase subunit A2: MMINT_00350, MMINT_04810; heterodisulfide reductase subunit B2: MMINT_03230; heterodisulfide reductase subunit C2: MMINT_03240. Alternatively: Coenzyme B + Coenzyme M + 2 Reduced ferredoxin + 2 H+ <=> Coenzyme M 7-mercaptoheptanoylthreonine-phosphate heterodisulfide + 2 Oxidized ferredoxin + 2 Hydrogen (R11943, EC 1.8.98.5). Catalysed by heterodisulfide reductase subunit A2: MMINT_00350, MMINT_04810; heterodisulfide reductase subunit B2: MMINT_03230; heterodisulfide reductase subunit C2: MMINT_03240; F420-non-reducing hydrogenase large subunit: MMINT_04840; F420-non-reducing hydrogenase iron-sulfur subunit: MMINT_04820; F420-non-reducing hydrogenase small subunit: MMINT_04830. Alternatively: Coenzyme B + Coenzyme M + 2 Reduced ferredoxin + 2 CO2 + 2 H+ <=> Coenzyme M 7-mercaptoheptanoylthreonine-phosphate heterodisulfide + 2 Oxidized ferredoxin + 2 Formate (R11944, EC 1.8.98.6). Catalysed by heterodisulfide reductase subunit A2: MMINT_00350, MMINT_04810; heterodisulfide reductase subunit B2: MMINT_03230; heterodisulfide reductase subunit C2: MMINT_03240; F420-non-reducing hydrogenase iron-sulfur subunit: MMINT_04820.

[Pentose phosphate pathway, non-oxidative phase, fructose-6P => ribose-5P (module M00007, complete in this genome)]
1. D-Fructose 6-phosphate + D-Glyceraldehyde 3-phosphate <=> D-Erythrose 4-phosphate + D-Xylulose 5-phosphate (R01067, EC 2.2.1.1). Catalysed by transketolase: MMINT_17770, MMINT_17780.
2. D-Erythrose 4-phosphate + D-Fructose 6-phosphate <=> Sedoheptulose 7-phosphate + D-Glyceraldehyde 3-phosphate. Sedoheptulose 7-phosphate + D-Glyceraldehyde 3-phosphate <=> D-Erythrose 4-phosphate + D-Fructose 6-phosphate (R08575, EC 2.2.1.2). Catalysed by transaldolase: MMINT_17760.
3. Sedoheptulose 7-phosphate + D-Glyceraldehyde 3-phosphate <=> D-Ribose 5-phosphate + D-Xylulose 5-phosphate (R01641, EC 2.2.1.1). Catalysed by transketolase: MMINT_17770, MMINT_17780.
4. D-Xylulose 5-phosphate <=> D-Ribulose 5-phosphate. D-Ribulose 5-phosphate <=> D-Xylulose 5-phosphate (R01529, EC 5.1.3.1). Catalysed by ribulose-phosphate 3-epimerase: MMINT_07420.
5. D-Ribulose 5-phosphate <=> D-Ribose 5-phosphate. D-Ribose 5-phosphate <=> D-Ribulose 5-phosphate (R01056, EC 5.3.1.6). Catalysed by ribose 5-phosphate isomerase A: MMINT_05570.

[Pentose phosphate pathway, archaea, fructose-6P => ribose-5P (module M00580, complete in this genome)]
1. D-Fructose 6-phosphate <=> D-arabino-Hex-3-ulose 6-phosphate. D-arabino-Hex-3-ulose 6-phosphate <=> D-Fructose 6-phosphate (R05339, EC 5.3.1.27). Catalysed by 6-phospho-3-hexuloisomerase: MMINT_16580; 3-hexulose-6-phosphate synthase / 6-phospho-3-hexuloisomerase: MMINT_19420.
2. D-arabino-Hex-3-ulose 6-phosphate <=> D-Ribulose 5-phosphate. D-Ribulose 5-phosphate + Formaldehyde <=> D-arabino-Hex-3-ulose 6-phosphate (R05338, EC 4.1.2.43). Catalysed by 3-hexulose-6-phosphate synthase / 6-phospho-3-hexuloisomerase: MMINT_19420.
3. D-Ribulose 5-phosphate <=> D-Ribose 5-phosphate. Reaction R01056 (MMINT_05570), as in step 5 of module M00007.

[Reductive pentose phosphate cycle (Calvin cycle) (module M00165, partly present)]
1. CO2 + D-Ribulose 1,5-bisphosphate <=> 3-Phospho-D-glycerate. D-Ribulose 1,5-bisphosphate + CO2 + H2O <=> 2 3-Phospho-D-glycerate (R00024, EC 4.1.1.39). Catalysed by ribulose-bisphosphate carboxylase large chain: MMINT_17700.
2. 3-Phospho-D-glycerate <=> 3-Phospho-D-glyceroyl phosphate. ATP + 3-Phospho-D-glycerate <=> ADP + 3-Phospho-D-glyceroyl phosphate (R01512, EC 2.7.2.3). Catalysed by phosphoglycerate kinase: pgk (MMINT_02310).
3. 3-Phospho-D-glyceroyl phosphate <=> D-Glyceraldehyde 3-phosphate. D-Glyceraldehyde 3-phosphate + Orthophosphate + NAD+ <=> 3-Phospho-D-glyceroyl phosphate + NADH + H+ (R01061, EC 1.2.1.59). Catalysed by glyceraldehyde-3-phosphate dehydrogenase (NAD(P)+) (phosphorylating): MMINT_02260. Alternatively: D-Glyceraldehyde 3-phosphate + Orthophosphate + NADP+ <=> 3-Phospho-D-glyceroyl phosphate + NADPH + H+ (R01063, EC 1.2.1.59). Catalysed by glyceraldehyde-3-phosphate dehydrogenase (NAD(P)+) (phosphorylating): MMINT_02260.
4. D-Glyceraldehyde 3-phosphate <=> Glycerone phosphate (R01015, EC 5.3.1.1). Catalysed by triosephosphate isomerase (TIM): MMINT_11880.
5. D-Glyceraldehyde 3-phosphate + Glycerone phosphate <=> D-Fructose 1,6-bisphosphate. D-Fructose 1,6-bisphosphate <=> Glycerone phosphate + D-Glyceraldehyde 3-phosphate (R01068, EC 4.1.2.13). Catalysed by fructose 1,6-bisphosphate aldolase/phosphatase: MMINT_11890; fructose-bisphosphate aldolase / 2-amino-3,7-dideoxy-D-threo-hept-6-ulosonate synthase: MMINT_14400.
6. D-Fructose 1,6-bisphosphate <=> D-Fructose 6-phosphate. D-Fructose 1,6-bisphosphate + H2O <=> D-Fructose 6-phosphate + Orthophosphate (R00762, EC 3.1.3.11). Catalysed by fructose 1,6-bisphosphate aldolase/phosphatase: MMINT_11890.
7. D-Fructose 6-phosphate + D-Glyceraldehyde 3-phosphate <=> D-Erythrose 4-phosphate + D-Xylulose 5-phosphate. Reaction R01067 (MMINT_17770, MMINT_17780), as in step 1 of module M00007.
8. D-Erythrose 4-phosphate + Glycerone phosphate <=> Sedoheptulose 1,7-bisphosphate. Reaction R01829. No gene is listed for this step.
9. From the product of step 7: D-Erythrose 4-phosphate + D-Fructose 6-phosphate <=> Sedoheptulose 7-phosphate + D-Glyceraldehyde 3-phosphate. Reaction R08575 (MMINT_17760), as in step 2 of module M00007.
10. From the product of step 8: Sedoheptulose 1,7-bisphosphate <=> Sedoheptulose 7-phosphate. Reaction R01845. No gene is listed for this step.
11. Sedoheptulose 7-phosphate + D-Glyceraldehyde 3-phosphate <=> D-Ribose 5-phosphate + D-Xylulose 5-phosphate. Reaction R01641 (MMINT_17770, MMINT_17780), as in step 3 of module M00007.
12. D-Ribose 5-phosphate <=> D-Ribulose 5-phosphate. Reaction R01056 (MMINT_05570), as in step 5 of module M00007.
13. From the product of step 11: D-Xylulose 5-phosphate <=> D-Ribulose 5-phosphate. Reaction R01529 (MMINT_07420), as in step 4 of module M00007.
14. D-Ribulose 5-phosphate <=> D-Ribulose 1,5-bisphosphate. Reaction R01523. No gene is listed for this step.

[Methanogenesis, acetate => methane (module M00357, partly present)]
1. Acetate <=> Acetyl phosphate. Reaction R00315. No gene is listed for this step.
2. Acetyl phosphate <=> Acetyl-CoA. Reaction R00230. No gene is listed for this step.
* Alternative to steps 1-2: Acetate <=> Acetyl-CoA. ATP + Acetate + CoA <=> AMP + Diphosphate + Acetyl-CoA (R00235, EC 6.2.1.1). Catalysed by acetyl-CoA synthetase: MMINT_01600, MMINT_08380.
3. Acetyl-CoA <=> 5-Methyl-5,6,7,8-tetrahydromethanopterin. Acetyl-CoA + 5,6,7,8-Tetrahydromethanopterin <=> CoA + 5-Methyl-5,6,7,8-tetrahydromethanopterin + CO (R09096). Catalysed by acetyl-CoA decarbonylase/synthase, CODH/ACS complex subunit beta: MMINT_19140; acetyl-CoA decarbonylase/synthase, CODH/ACS complex subunit delta: MMINT_19130; acetyl-CoA decarbonylase/synthase, CODH/ACS complex subunit gamma: MMINT_19120.
4. 5-Methyl-5,6,7,8-tetrahydromethanopterin + Coenzyme M => 2-(Methylthio)ethanesulfonate. Reaction R04347. No gene is listed for this step.
5. 2-(Methylthio)ethanesulfonate + Coenzyme B <=> Methane + Coenzyme M 7-mercaptoheptanoylthreonine-phosphate heterodisulfide. Reaction R04541 (MMINT_15640, MMINT_15670, MMINT_15650), as in step 4 of module M00563.
6. Coenzyme M 7-mercaptoheptanoylthreonine-phosphate heterodisulfide <=> Coenzyme B + Coenzyme M. Reaction R11931 (MMINT_00350, MMINT_04810, MMINT_03230, MMINT_03240), as in step 5 of module M00563. Alternatively: Reaction R04540 (MMINT_01020), as in step 5 of module M00563. Alternatively: Reaction R11928 (MMINT_00350, MMINT_04810, MMINT_03230, MMINT_03240), as in step 5 of module M00563. Alternatively: Reaction R11943 (MMINT_00350, MMINT_04810, MMINT_03230, MMINT_03240, MMINT_04840, MMINT_04820, MMINT_04830), as in step 5 of module M00563. Alternatively: Reaction R11944 (MMINT_00350, MMINT_04810, MMINT_03230, MMINT_03240, MMINT_04820), as in step 5 of module M00563.

[Pentose phosphate pathway (Pentose phosphate cycle) (module M00004, partly present)]
1. beta-D-Glucose 6-phosphate <=> D-Glucono-1,5-lactone 6-phosphate. Reaction R02736 or R10907. No gene is listed for this step.
2. D-Glucono-1,5-lactone 6-phosphate <=> 6-Phospho-D-gluconate. Reaction R02035. No gene is listed for this step.
3. 6-Phospho-D-gluconate <=> D-Ribulose 5-phosphate. Reaction R01528 or R10221. No gene is listed for this step.
4. D-Ribulose 5-phosphate <=> D-Xylulose 5-phosphate. Reaction R01529 (MMINT_07420), as in step 4 of module M00007.
5. From the product of step 3: D-Ribulose 5-phosphate <=> D-Ribose 5-phosphate. Reaction R01056 (MMINT_05570), as in step 5 of module M00007.
6. D-Ribose 5-phosphate + D-Xylulose 5-phosphate <=> Sedoheptulose 7-phosphate + D-Glyceraldehyde 3-phosphate. Reaction R01641 (MMINT_17770, MMINT_17780), as in step 3 of module M00007.
7. Sedoheptulose 7-phosphate + D-Glyceraldehyde 3-phosphate <=> D-Erythrose 4-phosphate + D-Fructose 6-phosphate. Reaction R08575 (MMINT_17760), as in step 2 of module M00007.
8. D-Erythrose 4-phosphate + D-Xylulose 5-phosphate <=> D-Fructose 6-phosphate + D-Glyceraldehyde 3-phosphate. Reaction R01067 (MMINT_17770, MMINT_17780), as in step 1 of module M00007.
9. D-Fructose 6-phosphate <=> alpha-D-Glucose 6-phosphate. alpha-D-Glucose 6-phosphate <=> D-Fructose 6-phosphate (R13199, EC 5.3.1.9). Catalysed by glucose/mannose-6-phosphate isomerase: MMINT_07950.
10. alpha-D-Glucose 6-phosphate <=> beta-D-Glucose 6-phosphate (R02739, EC 5.3.1.9). Catalysed by glucose/mannose-6-phosphate isomerase: MMINT_07950.

[Reductive acetyl-CoA pathway (Wood-Ljungdahl pathway) (module M00377, partly present)]
1. CO2 <=> CO. CO + H2O + 2 Oxidized ferredoxin <=> CO2 + 2 Reduced ferredoxin + 2 H+ (R07157, EC 1.2.7.4). Catalysed by anaerobic carbon-monoxide dehydrogenase iron sulfur subunit: MMINT_02510.
2. From the substrate of step 1: CO2 <=> Formate. Reaction R00134 or R12754. No gene is listed for this step.
3. Formate + Tetrahydrofolate <=> 10-Formyltetrahydrofolate. Tetrahydrofolate + Formate + ATP <=> ADP + Orthophosphate + 10-Formyltetrahydrofolate (R00943, EC 6.3.4.3). Catalysed by formate--tetrahydrofolate ligase: MMINT_00330.
4. 10-Formyltetrahydrofolate <=> 5,10-Methenyltetrahydrofolate. 5,10-Methenyltetrahydrofolate + H2O <=> 10-Formyltetrahydrofolate + H+ (R01655, EC 3.5.4.9). Catalysed by methylenetetrahydrofolate dehydrogenase (NADP+) / methenyltetrahydrofolate cyclohydrolase: MMINT_16400.
5. 5,10-Methenyltetrahydrofolate <=> 5,10-Methylenetetrahydrofolate. 5,10-Methylenetetrahydrofolate + NADP+ <=> 5,10-Methenyltetrahydrofolate + NADPH (R01220, EC 1.5.1.5). Catalysed by methylenetetrahydrofolate dehydrogenase (NADP+) / methenyltetrahydrofolate cyclohydrolase: MMINT_16400.
6. 5,10-Methylenetetrahydrofolate <=> 5-Methyltetrahydrofolate. 5-Methyltetrahydrofolate + NAD+ <=> 5,10-Methylenetetrahydrofolate + NADH + H+ (R07168, EC 1.5.1.54). Catalysed by methylenetetrahydrofolate reductase (NADH): MMINT_00390.
7. CO + 5-Methyltetrahydrofolate <=> Tetrahydrofolate + Acetyl-CoA. 5-Methyltetrahydrofolate + Co(I) corrinoid protein + H+ <=> Methyl-Co(III) corrinoid protein + Tetrahydrofolate (R02289, EC 2.1.1.258). Catalysed by 5-methyltetrahydrofolate corrinoid/iron sulfur protein methyltransferase: MMINT_00400. Then: Acetyl-CoA + Co(I) corrinoid protein + H+ <=> CO + Methyl-Co(III) corrinoid protein + CoA (R08433). No gene is listed for this reaction. Alternatively: Tetrahydrofolate + Acetyl-CoA <=> 5-Methyltetrahydrofolate + CoA + CO (R10243, EC 2.1.1.258). Catalysed by acetyl-CoA decarbonylase/synthase, CODH/ACS complex subunit delta: MMINT_19130; acetyl-CoA decarbonylase/synthase, CODH/ACS complex subunit gamma: MMINT_19120; 5-methyltetrahydrofolate corrinoid/iron sulfur protein methyltransferase: MMINT_00400.

[Coenzyme F430 biosynthesis, sirohydrochlorin => coenzyme F430 (module M00836, partly present)]
1. Sirohydrochlorin <=> Nickel-sirohydrochlorin. Sirohydrochlorin + Nickel(2+) <=> Nickel-sirohydrochlorin + 2 H+ (R11626, EC 4.99.1.11). Catalysed by sirohydrochlorin cobalto/nickelchelatase: MMINT_17250.
2. Nickel-sirohydrochlorin <=> Nickel-sirohydrochlorin a,c-diamide. Reaction R11627. No gene is listed for this step.
3. Nickel-sirohydrochlorin a,c-diamide <=> 15,17(3)-Seco-F430-17(3)-acid. ATP + Nickel-sirohydrochlorin a,c-diamide + 3 Reduced acceptor + H2O <=> ADP + Orthophosphate + 15,17(3)-Seco-F430-17(3)-acid + 3 Acceptor (R11628, EC 6.3.3.7). Catalysed by Ni-sirohydrochlorin a,c-diamide reductive cyclase subunit CfbC: MMINT_17220; Ni-sirohydrochlorin a,c-diamide reductive cyclase subunit CfbD: MMINT_17230.
4. 15,17(3)-Seco-F430-17(3)-acid <=> Coenzyme F430. 15,17(3)-Seco-F430-17(3)-acid + ATP <=> Coenzyme F430 + ADP + Orthophosphate (R11629, EC 6.4.1.9). Catalysed by coenzyme F430 synthetase: MMINT_17240.

[Further reactions]
* Fumarate <=> (S)-Malate. (S)-Malate <=> Fumarate + H2O (R01082, EC 4.2.1.2). Catalysed by fumarate hydratase subunit alpha: MMINT_19280; fumarate hydratase subunit beta: MMINT_19270.
* Acetoacetyl-CoA <=> Acetyl-CoA. 2 Acetyl-CoA <=> CoA + Acetoacetyl-CoA (R00238, EC 2.3.1.9). Catalysed by acetyl-CoA C-acetyltransferase: MMINT_15350, MMINT_19440.
* Acetyl-CoA <=> Pyruvate. 2 Reduced ferredoxin + Acetyl-CoA + CO2 + 2 H+ <=> 2 Oxidized ferredoxin + Pyruvate + CoA (R01196, EC 1.2.7.1, 1.2.7.11). Catalysed by pyruvate ferredoxin oxidoreductase alpha subunit: MMINT_03660, MMINT_12460; pyruvate ferredoxin oxidoreductase beta subunit: MMINT_03670; pyruvate ferredoxin oxidoreductase delta subunit: MMINT_03650; pyruvate ferredoxin oxidoreductase gamma subunit: MMINT_03640, MMINT_12440; 2-oxoglutarate/2-oxoacid ferredoxin oxidoreductase subunit alpha: MMINT_08420; 2-oxoglutarate/2-oxoacid ferredoxin oxidoreductase subunit beta: MMINT_08430.
* Pyruvate <=> Phosphoenolpyruvate. ATP + Pyruvate + H2O <=> AMP + Phosphoenolpyruvate + Orthophosphate (R00199, EC 2.7.9.2). Catalysed by pyruvate, water dikinase: MMINT_13110.
* Phosphoenolpyruvate <=> Oxaloacetate. Orthophosphate + Oxaloacetate <=> H2O + Phosphoenolpyruvate + CO2 (R00345, EC 4.1.1.31). Catalysed by phosphoenolpyruvate carboxylase: MMINT_00470.
* Succinyl-CoA <=> 2-Oxoglutarate. 2 Reduced ferredoxin + Succinyl-CoA + CO2 + 2 H+ <=> 2 Oxidized ferredoxin + 2-Oxoglutarate + CoA (R01197, EC 1.2.7.11, 1.2.7.3). Catalysed by 2-oxoglutarate/2-oxoacid ferredoxin oxidoreductase subunit alpha: MMINT_08420; 2-oxoglutarate/2-oxoacid ferredoxin oxidoreductase subunit beta: MMINT_08430; 2-oxoglutarate ferredoxin oxidoreductase subunit delta: MMINT_08410; 2-oxoglutarate ferredoxin oxidoreductase subunit gamma: MMINT_08440.
* Isocitrate <=> cis-Aconitate. Isocitrate <=> cis-Aconitate + H2O (R01900, EC 4.2.1.3). Catalysed by aconitate hydratase: MMINT_07370.
* cis-Aconitate <=> Citrate. Citrate <=> cis-Aconitate + H2O (R01325, EC 4.2.1.3). Catalysed by aconitate hydratase: MMINT_07370.
* Oxaloacetate + Acetyl-CoA <=> Citrate. Citrate + CoA <=> Acetyl-CoA + H2O + Oxaloacetate (R00351, EC 2.3.3.1, 2.3.3.5). Catalysed by citrate synthase: MMINT_18640.
* Glycine <=> L-Serine. 5,10-Methylenetetrahydrofolate + Glycine + H2O <=> Tetrahydrofolate + L-Serine (R00945, EC 2.1.2.1). Catalysed by glycine hydroxymethyltransferase: glyA (MMINT_07960).
* 2-Phospho-D-glycerate <=> Phosphoenolpyruvate. 2-Phospho-D-glycerate <=> Phosphoenolpyruvate + H2O (R00658, EC 4.2.1.11). Catalysed by enolase 1/2/3: MMINT_08060.
* Phenylacetic acid <=> Phenylacetyl-CoA. ATP + Phenylacetic acid + CoA <=> AMP + Diphosphate + Phenylacetyl-CoA (R02539, EC 6.2.1.30). Catalysed by phenylacetate-CoA ligase: MMINT_01740, MMINT_05130, MMINT_08610, Phenylacetate-coenzyme A ligase (MMINT_08830).
* CO2 <=> Formylmethanofuran. Formylmethanofuran + 2 Oxidized ferredoxin + H2O <=> Methanofuran + 2 Reduced ferredoxin + CO2 + 2 H+ (R03015, EC 1.2.7.12). Catalysed by formylmethanofuran dehydrogenase subunit E: MMINT_12350.
* Fumarate <=> Succinate. Fumarate + Coenzyme M + Coenzyme B <=> Succinate + Coenzyme M 7-mercaptoheptanoylthreonine-phosphate heterodisulfide (R10660, EC 1.3.4.1). Catalysed by fumarate reductase (CoM/CoB) subunit B: MMINT_04140.
* 3-Sulfopyruvate <=> Sulfoacetaldehyde. 3-Sulfopyruvate <=> Sulfoacetaldehyde + CO2 (R05774, EC 4.1.1.79). Catalysed by sulfopyruvate decarboxylase subunit alpha: MMINT_18030; sulfopyruvate decarboxylase subunit beta: MMINT_18040.
* L-Aspartate <=> 4-Phospho-L-aspartate. ATP + L-Aspartate <=> ADP + 4-Phospho-L-aspartate (R00480, EC 2.7.2.4). Catalysed by bifunctional aspartokinase / homoserine dehydrogenase 1: MMINT_02370.
* 4-Phospho-L-aspartate <=> L-Aspartate 4-semialdehyde. L-Aspartate 4-semialdehyde + Orthophosphate + NADP+ <=> 4-Phospho-L-aspartate + NADPH + H+ (R02291, EC 1.2.1.11). Catalysed by aspartate-semialdehyde dehydrogenase: MMINT_14470.
* 3'-Phosphoadenylyl sulfate <=> Sulfite. Thioredoxin + 3'-Phosphoadenylyl sulfate <=> Thioredoxin disulfide + Sulfite + Adenosine 3',5'-bisphosphate (R02021, EC 1.8.4.8). Catalysed by phosphoadenosine phosphosulfate reductase: MMINT_03110, MMINT_07880.
* Methanol <=> 2-(Methylthio)ethanesulfonate. Methanol + Coenzyme M <=> 2-(Methylthio)ethanesulfonate + H2O (R09098, EC 2.1.1.246, 2.1.1.90). Catalysed by methanol---5-hydroxybenzimidazolylcobamide Co-methyltransferase: MMINT_02820, MMINT_03160, MMINT_05920; [methyl-Co(III) methanol/glycine betaine-specific corrinoid protein]:coenzyme M methyltransferase: MMINT_07210, MMINT_13560, MMINT_15760; methanol corrinoid protein: MMINT_02810, MMINT_03150, MMINT_05930.
* CO <=> Acetyl-CoA. Acetyl-CoA + Tetrahydrosarcinapterin <=> CoA + 5-Methyl-H4SPT + CO (R10219). Catalysed by acetyl-CoA decarbonylase/synthase, CODH/ACS complex subunit beta: MMINT_19140; acetyl-CoA decarbonylase/synthase, CODH/ACS complex subunit delta: MMINT_19130; acetyl-CoA decarbonylase/synthase, CODH/ACS complex subunit gamma: MMINT_19120.
* Acetate <=> Acetyl-CoA. ATP + Acetate + CoA <=> ADP + Acetyl-CoA + Orthophosphate (R00229, EC 6.2.1.13). Catalysed by acetate---CoA ligase (ADP-forming): MMINT_06050.
* Acetylene <=> Ethylene. Acetylene + Reduced ferredoxin + 2 H+ + ATP + H2O <=> Ethylene + Oxidized ferredoxin + ADP + Orthophosphate (R05496, EC 1.18.6.1). Catalysed by nitrogenase iron protein NifH: MMINT_06980.
* Glycolate <=> Glyoxylate. Glycolate + Oxygen <=> Glyoxylate + Hydrogen peroxide (R00475, EC 1.1.3.15). Catalysed by glycolate dehydrogenase FAD-linked subunit: MMINT_03090, MMINT_06430.
* Glycolate <=> Glyoxylate. Glycolate + Acceptor <=> Glyoxylate + Reduced acceptor (R00476, EC 1.1.99.14). Catalysed by glycolate dehydrogenase FAD-linked subunit: MMINT_03090, MMINT_06430.
* L-Glutamate <=> L-Glutamyl-tRNA(Glu). tRNA(Glu) + L-Glutamate + ATP <=> L-Glutamyl-tRNA(Glu) + Diphosphate + AMP (R05578, EC 6.1.1.17). Catalysed by glutamyl-tRNA synthetase: gltX (MMINT_12410).
* (S)-4-Amino-5-oxopentanoate <=> 5-Aminolevulinate. 5-Aminolevulinate <=> (S)-4-Amino-5-oxopentanoate (R02272, EC 5.4.3.8). Catalysed by glutamate-1-semialdehyde 2,1-aminomutase: MMINT_17290.
* 5-Aminolevulinate <=> Porphobilinogen. 2 5-Aminolevulinate <=> Porphobilinogen + 2 H2O (R00036, EC 4.2.1.24). Catalysed by porphobilinogen synthase: MMINT_17300.
* Porphobilinogen <=> Hydroxymethylbilane. 4 Porphobilinogen + H2O <=> Hydroxymethylbilane + 4 Ammonia (R00084, EC 2.5.1.61). Catalysed by hydroxymethylbilane synthase: hemC (MMINT_17280).
* Hydroxymethylbilane <=> Uroporphyrinogen III. Hydroxymethylbilane <=> Uroporphyrinogen III + H2O (R03165, EC 4.2.1.75). Catalysed by uroporphyrinogen-III synthase: hemD (MMINT_17260).
* Uroporphyrinogen III <=> Precorrin 2. 2 S-Adenosyl-L-methionine + Uroporphyrinogen III <=> 2 S-Adenosyl-L-homocysteine + Precorrin 2 (R03194, EC 2.1.1.107). Catalysed by uroporphyrin-III C-methyltransferase: MMINT_17270.
* Isocitrate <=> 2-Oxoglutarate. Isocitrate + NAD+ <=> 2-Oxoglutarate + CO2 + NADH + H+ (R00709, EC 1.1.1.41). Catalysed by isocitrate dehydrogenase (NAD+): MMINT_05170.
* 3-Phospho-D-glycerate <=> 3-Phosphonooxypyruvate. 3-Phospho-D-glycerate + NAD+ <=> 3-Phosphonooxypyruvate + NADH + H+ (R01513, EC 1.1.1.95). Catalysed by D-3-phosphoglycerate dehydrogenase / 2-oxoglutarate reductase: MMINT_01880.
* D-Ribose 5-phosphate <=> 5-Phospho-alpha-D-ribose 1-diphosphate. ATP + D-Ribose 5-phosphate <=> AMP + 5-Phospho-alpha-D-ribose 1-diphosphate (R01049, EC 2.7.6.1). Catalysed by ribose-phosphate pyrophosphokinase: MMINT_18540.
* L-Lysine <=> (2R,3R)-3-Methylornithine (R10010, EC 5.4.99.58). Catalysed by methylornithine synthase: MMINT_08920.
* (2R,3R)-3-Methylornithine + L-Lysine <=> (2R,3R)-3-Methylornithinyl-N6-lysine. L-Lysine + (2R,3R)-3-Methylornithine + ATP <=> (2R,3R)-3-Methylornithinyl-N6-lysine + Products of ATP breakdown (R10011, EC 6.3.2.59). Catalysed by 3-methylornithine--L-lysine ligase: MMINT_08910.
* (2R,3R)-3-Methylornithinyl-N6-lysine <=> (2R,3R)-3-Methylglutamyl-5-semialdehyde-N6-lysine. (2R,3R)-3-Methylornithinyl-N6-lysine + NAD+ + H2O <=> (2R,3R)-3-Methylglutamyl-5-semialdehyde-N6-lysine + Ammonia + NADH + H+ (R10012, EC 1.4.1.-). Catalysed by 3-methylornithyl-N6-L-lysine dehydrogenase: MMINT_08900.
* L-Serine <=> O-Acetyl-L-serine. L-Serine + Acetyl-CoA <=> O-Acetyl-L-serine + CoA (R00586, EC 2.3.1.30). Catalysed by serine O-acetyltransferase: MMINT_08710.
* Hydrogen sulfide + O-Acetyl-L-serine <=> Acetate + L-Cysteine. O-Acetyl-L-serine + Hydrogen sulfide <=> L-Cysteine + Acetate (R00897, EC 2.5.1.47). Catalysed by cysteine synthase: MMINT_11280.
* L-Serine <=> 5,10-Methylenetetrahydromethanopterin. L-Serine + 5,6,7,8-Tetrahydromethanopterin <=> 5,10-Methylenetetrahydromethanopterin + Glycine + H2O (R09099, EC 2.1.2.1). Catalysed by glycine hydroxymethyltransferase: glyA.
* 2-Phospho-D-glycerate <=> 3-Phospho-D-glycerate (R01518, EC 5.4.2.12). Catalysed by 2,3-bisphosphoglycerate-independent phosphoglycerate mutase: MMINT_06130, MMINT_12550.
* alpha-D-Glucose 6-phosphate <=> beta-D-Fructose 6-phosphate (R02740, EC 5.3.1.9). Catalysed by glucose/mannose-6-phosphate isomerase: MMINT_07950.
* 4-Hydroxybenzoate <=> Phenol. 4-Hydroxybenzoate <=> Phenol + CO2 (R01238, EC 4.1.1.61). Catalysed by flavin prenyltransferase: MMINT_11460.
* Formylmethanofuran <=> Formate. Formylmethanofuran + H2O <=> Formate + Methanofuran (R08060, EC 1.2.7.12). Catalysed by formylmethanofuran dehydrogenase subunit E: MMINT_12350.
* L-Aspartate 4-semialdehyde <=> (2S,4S)-4-Hydroxy-2,3,4,5-tetrahydrodipicolinate. L-Aspartate 4-semialdehyde + Pyruvate <=> (2S,4S)-4-Hydroxy-2,3,4,5-tetrahydrodipicolinate + H2O (R10147, EC 4.3.3.7). Catalysed by 4-hydroxy-tetrahydrodipicolinate synthase: MMINT_02390.
* Urea <=> HCO3- + Ammonia. Urea + 2 H2O <=> HCO3- + 2 Ammonia (R13420, EC 3.5.1.5). Catalysed by urease subunit alpha: ureC (MMINT_18780); urease subunit beta: MMINT_18790; urease subunit gamma: ureA (MMINT_18800).
* Ammonia <=> L-Glutamine. ATP + L-Glutamate + Ammonia <=> ADP + Orthophosphate + L-Glutamine (R00253, EC 6.3.1.2). Catalysed by glutamine synthetase: MMINT_03850.
* Nitrogen <=> Ammonia. 16 ATP + Nitrogen + 8 Reduced ferredoxin + 8 H+ + 16 H2O <=> 16 Orthophosphate + 16 ADP + 8 Oxidized ferredoxin + 2 Ammonia + Hydrogen (R05185, EC 1.18.6.1). Catalysed by nitrogenase iron protein NifH: MMINT_06980.
* O-Phospho-L-serine <=> L-Serine. O-Phospho-L-serine + H2O <=> L-Serine + Orthophosphate (R00582, EC 3.1.3.3). Catalysed by phosphoserine phosphatase: MMINT_01210.
* D-Fructose 1-phosphate <=> Glycerone phosphate. D-Fructose 1-phosphate <=> Glycerone phosphate + D-Glyceraldehyde (R02568, EC 4.1.2.13). Catalysed by fructose 1,6-bisphosphate aldolase/phosphatase: MMINT_11890; fructose-bisphosphate aldolase / 2-amino-3,7-dideoxy-D-threo-hept-6-ulosonate synthase: MMINT_14400.
* D-Glucose 1-phosphate <=> alpha-D-Glucose 6-phosphate (R00959, EC 5.4.2.2). Catalysed by phosphomannomutase / phosphoglucomutase: MMINT_16490.
* L-Homoserine <=> O-Phospho-L-homoserine. ATP + L-Homoserine <=> ADP + O-Phospho-L-homoserine (R01771, EC 2.7.1.39). Catalysed by homoserine kinase: MMINT_15310.
* O-Phospho-L-homoserine <=> L-Threonine. O-Phospho-L-homoserine + H2O <=> L-Threonine + Orthophosphate (R01466, EC 4.2.3.1). Catalysed by threonine synthase: MMINT_15300.
* L-Homoserine <=> L-Aspartate 4-semialdehyde. L-Homoserine + NAD+ <=> L-Aspartate 4-semialdehyde + NADH + H+ (R01773, EC 1.1.1.3). Catalysed by homoserine dehydrogenase: MMINT_05010; bifunctional aspartokinase / homoserine dehydrogenase 1: MMINT_02370.
* L-Homoserine <=> L-Aspartate 4-semialdehyde. L-Homoserine + NADP+ <=> L-Aspartate 4-semialdehyde + NADPH + H+ (R01775, EC 1.1.1.3). Catalysed by homoserine dehydrogenase: MMINT_05010; bifunctional aspartokinase / homoserine dehydrogenase 1: MMINT_02370.
* L-Homoserine <=> O-Succinyl-L-homoserine. Succinyl-CoA + L-Homoserine <=> CoA + O-Succinyl-L-homoserine (R01777, EC 2.3.1.46). Catalysed by homoserine O-succinyltransferase/O-acetyltransferase: MMINT_11300.
* N-Succinyl-LL-2,6-diaminoheptanedioate <=> LL-2,6-Diaminoheptanedioate. N-Succinyl-LL-2,6-diaminoheptanedioate + H2O <=> Succinate + LL-2,6-Diaminoheptanedioate (R02734, EC 3.5.1.18). Catalysed by succinyl-diaminopimelate desuccinylase: MMINT_19340.
* LL-2,6-Diaminoheptanedioate <=> meso-2,6-Diaminoheptanedioate (R02735, EC 5.1.1.7). Catalysed by diaminopimelate epimerase: MMINT_02350.
* meso-2,6-Diaminoheptanedioate <=> L-Lysine. meso-2,6-Diaminoheptanedioate <=> L-Lysine + CO2 (R00451, EC 4.1.1.20). Catalysed by diaminopimelate decarboxylase: MMINT_02360.
* L-Fuculose 1-phosphate <=> (S)-Lactaldehyde + Glycerone phosphate. L-Fuculose 1-phosphate <=> Glycerone phosphate + (S)-Lactaldehyde (R02262, EC 4.1.2.17). Catalysed by L-fuculose-phosphate aldolase: MMINT_16520.
* 2,3,4,5-Tetrahydrodipicolinate <=> (2S,4S)-4-Hydroxy-2,3,4,5-tetrahydrodipicolinate. 2,3,4,5-Tetrahydrodipicolinate + NAD+ + H2O <=> (2S,4S)-4-Hydroxy-2,3,4,5-tetrahydrodipicolinate + NADH + H+ (R04198, EC 1.17.1.8). Catalysed by 4-hydroxy-tetrahydrodipicolinate reductase: MMINT_02380.
* 2,3,4,5-Tetrahydrodipicolinate <=> (2S,4S)-4-Hydroxy-2,3,4,5-tetrahydrodipicolinate. 2,3,4,5-Tetrahydrodipicolinate + NADP+ + H2O <=> (2S,4S)-4-Hydroxy-2,3,4,5-tetrahydrodipicolinate + NADPH + H+ (R04199, EC 1.17.1.8). Catalysed by 4-hydroxy-tetrahydrodipicolinate reductase: MMINT_02380.
* N-Succinyl-LL-2,6-diaminoheptanedioate <=> N-Succinyl-2-L-amino-6-oxoheptanedioate. N-Succinyl-LL-2,6-diaminoheptanedioate + 2-Oxoglutarate <=> N-Succinyl-2-L-amino-6-oxoheptanedioate + L-Glutamate (R04475, EC 2.6.1.17). Catalysed by acetylornithine/N-succinyldiaminopimelate aminotransferase: MMINT_07670.
* 2,4-Diamino-6-nitrotoluene <=> 2,4-Diamino-6-hydroxylaminotoluene (R08034, EC 1.2.7.1). Catalysed by pyruvate ferredoxin oxidoreductase alpha subunit: MMINT_03660, MMINT_12460; pyruvate ferredoxin oxidoreductase beta subunit: MMINT_03670; pyruvate ferredoxin oxidoreductase delta subunit: MMINT_03650; pyruvate ferredoxin oxidoreductase gamma subunit: MMINT_03640, MMINT_12440; anaerobic carbon-monoxide dehydrogenase iron sulfur subunit: MMINT_02510.

[Other genes on the map]
* MMINT_06320: methyl coenzyme M reductase system, component A2 [K00400]
* MMINT_06330: methyl-coenzyme M reductase I operon protein C [K03421]
* MMINT_15660: methyl-coenzyme M reductase operon protein D [K03422]

[Modules complete in this genome]
* Methanogenesis, methanol => methane (M00356)
* Pentose phosphate pathway, non-oxidative phase, fructose-6P => ribose-5P (M00007)
* Methanogenesis, methylamine/dimethylamine/trimethylamine => methane (M00563)
* Pentose phosphate pathway, archaea, fructose-6P => ribose-5P (M00580)
